Listeria_monocytogenes_FSL_R2_561 (opencobra/cobratoolbox): Ubiquinone and other terpenoid-quinone biosynthesis
Organism: Listeria monocytogenes
16 reactions and 10 genes.

reaction | equation | compartment | EC | gene rule | PMID
S-adenosylmethione:2-demthylmenaquinone methyltransferase (menaquinone 8) | S-Adenosyl-L-methionine + 2-Demethylmenaquinone 8 <=> proton + S-Adenosyl-L-homocysteine + Menaquinone 8 | cytosol | - | 393126.8.peg.1384 | -
2-heptaprenyl-1,4-naphthoquinone methyltransferase (EC 2.1.1.163) | S-Adenosyl-L-methionine + Demethylphylloquinone <=> proton + S-Adenosyl-L-homocysteine + phylloquinone | cytosol | - | (393126.8.peg.652 or 393126.8.peg.2016) or 393126.8.peg.1384 | -
Chorismate pyruvate lyase | chorismate => pyruvate + 4-hydroxybenzoate | cytosol | 4.1.3.40 | - | -
isochorismate synthase | chorismate <=> Isochorismate | cytosol | 5.4.4.2 | 393126.8.peg.1759 | -
2-succinyl-5-enolpyruvyl-6-hydroxy-3-cyclohexene-1-carboxylic-acid synthase | proton + 2-Oxoglutarate + Isochorismate => carbon dioxide + 2-Succinyl-5-enolpyruvyl-6-hydroxy-3-cyclohexene-1-carboxylate | cytosol | - | 393126.8.peg.1758 | -
2-succinyl-6-hydroxy-2,4-cyclohexadiene-1-carboxylate synthase | 2-Succinyl-5-enolpyruvyl-6-hydroxy-3-cyclohexene-1-carboxylate => pyruvate + 2-Succinyl-6-hydroxy-2,4-cyclohexadiene-1-carboxylate | cytosol | 4.2.99.20 | - | -
O-succinylbenzoate-CoA synthase | 2-Succinyl-6-hydroxy-2,4-cyclohexadiene-1-carboxylate => Water + o-Succinylbenzoate | cytosol | 4.2.1.113 | 393126.8.peg.2610 or 393126.8.peg.2609 | -
o-succinylbenzoate-CoA ligase | Coenzyme A + ATP + o-Succinylbenzoate => AMP + Diphosphate + O-Succinylbenzoyl-CoA | cytosol | 6.2.1.26 | 393126.8.peg.1755 | -
naphthoate synthase | O-Succinylbenzoyl-CoA => Coenzyme A + 1,4-Dihydroxy-2-naphthoate | cytosol | 4.1.3.36 | 393126.8.peg.1756 | -
1,4-dihydroxy-2-naphthoate octaprenyltransferase (EC 2.5.1.74) | 1,4-Dihydroxy-2-naphthoate + Phytyl diphosphate <=> proton + carbon dioxide + Diphosphate + Demethylphylloquinone | cytosol | - | 393126.8.peg.1760 | -
1,4-dihydroxy-2-naphthoate octaprenyltransferase | proton + 1,4-Dihydroxy-2-naphthoate + all-trans-Octaprenyl diphosphate => carbon dioxide + Diphosphate + 2-Demethylmenaquinol 8 | cytosol | 2.5.1.74 | 393126.8.peg.1760 | -
2-octaprenyl-6-methoxyphenol hydroxylase (anaerobic) | 3 Water + 2 ATP + Nicotinamide adenine dinucleotide + 2-Octaprenyl-6-methoxyphenol => 3 proton + 2 hydrogenphosphate + Nicotinamide adenine dinucleotide - reduced + 2 ADP + 2-Octaprenyl-6-methoxy-1,4-benzoquinol | cytosol | - | - | -
2-Octaprenyl-6-methoxy-benzoquinol methylase | S-Adenosyl-L-methionine + 2-Octaprenyl-6-methoxy-1,4-benzoquinol => proton + S-Adenosyl-L-homocysteine + 2-Octaprenyl-3-methyl-6-methoxy- 1,4-benzoquinol | cytosol | 2.1.1.201 | - | -
2-Octaprenyl-3-methyl-6-methoxy-1,4-benzoquinol hydroxylase (anaerobic) | 3 Water + 2 ATP + Nicotinamide adenine dinucleotide + 2-Octaprenyl-3-methyl-6-methoxy- 1,4-benzoquinol => 3 proton + 2 hydrogenphosphate + Nicotinamide adenine dinucleotide - reduced + 2 ADP + 2-Octaprenyl-3-methyl-5-hydroxy-6-methoxy-1,4-benzoquinol | cytosol | - | - | -
3-Dimethylubiquinonol 3-methyltransferase | S-Adenosyl-L-methionine + 2-Octaprenyl-3-methyl-5-hydroxy-6-methoxy-1,4-benzoquinol => proton + S-Adenosyl-L-homocysteine + Ubiquinol-8 | cytosol | 2.1.1.64 | - | -
2-Octaprenylphenol hydroxylase (anaerobic) | 3 Water + 2 ATP + Nicotinamide adenine dinucleotide + 2-Octaprenylphenol => 3 proton + 2 hydrogenphosphate + Nicotinamide adenine dinucleotide - reduced + 2 ADP + 2-Octaprenyl-6-hydroxyphenol | cytosol | - | - | -